PR_SR_Cellulose (itsamit/BovineGut): Benzoate degradation
Organism: an organism or community that the file does not name
5 reactions and 4 genes.
The model file names no subsystems; reactions are grouped by the subsystem or pathway that their identifiers have in BiGG, VMH, KEGG or MetaCyc, so a group may be only a fragment of its pathway.

reaction | equation | compartment | EC | gene rule | PMID
rxn11610_c0sr: rxn11610 | 4-Carboxy-2-hydroxymuconate semialdehyde + H2O <-> 4-Methylene-2-oxoglutarate + Formate + H+ | c0sr | 3.7.1.- | fig|6666666.1104745.peg.1707 | -
rxn02483_c0sr: 4-Carboxymuconolactone carboxy-lyase | 4-Carboxymuconolactone + H+ -> 3-oxoadipate-enol-lactone + CO2 | c0sr | 4.1.1.44 | fig|6666666.1104745.peg.1158 or fig|6666666.1104745.peg.433 | -
rxn03873_c0sr: rxn03873 | 6-Ketoxycyclohex-1-ene-1-carboxyl-CoA + 2 H2O <-> 3-Hydroxypimelyl-CoA + H+ | c0sr | 3.7.1.-, 3.7.1.21 | fig|6666666.1104745.peg.1707 | -
rxn11610_c0pr: rxn11610 | 4-Carboxy-2-hydroxymuconate semialdehyde + H2O <-> 4-Methylene-2-oxoglutarate + Formate + H+ | c0pr | 3.7.1.- | fig|6666666.670881.peg.1149 | -
rxn03873_c0pr: rxn03873 | 6-Ketoxycyclohex-1-ene-1-carboxyl-CoA + 2 H2O <-> 3-Hydroxypimelyl-CoA + H+ | c0pr | 3.7.1.-, 3.7.1.21 | fig|6666666.670881.peg.1149 | -